One subsystem of AGORA 1.03 Bacillus firmus DS1, a genome-scale metabolic model of Bacillus firmus DS1: 3 reactions and 3 genes.

- 2-Dehydro-3-deoxy-D-galactonate 6-phosphate <=> Glyceraldehyde 3-phosphate + pyruvate in the cytosol. 2-dehydro-3-deoxy-6-phosphogalactonate aldolase (EC 4.1.2.21, 4.1.2.55), encoded by g.209412.CDS.4945.
- (2R,3R,4S,5R,6R)-3,4,5-trihydroxy-6-(hydroxymethyl)oxan-2-yl phosphate + H+ + UTP <=> Diphosphate + UDP-D-galactose(2-) in the cytosol. Galactose-1-Phosphate Uridylyltransferase (EC 2.7.7.10, 2.7.7.64), encoded by g.209412.CDS.1862.
- D-Glucose 1-phosphate + H+ + UTP <=> Diphosphate + UDPglucose in the cytosol. UTP-Glucose-1-Phosphate Uridylyltransferase, encoded by g.209412.CDS.1356.

Subsystem: Galactose metabolism